Aminosugar metabolism in Anaerobaculum hydrogeniformans OS1, ATCC BAA-1850
Subsystem of AGORA 1.03 Anaerobaculum hydrogeniformans OS1, ATCC BAA-1850, a genome-scale metabolic model of Anaerobaculum hydrogeniformans OS1, ATCC BAA-1850. It holds 11 reactions and 14 genes.

- N-Acetyl-D-glucosamine 1-phosphate + H+ + UTP => Diphosphate + UDP-N-acetyl-alpha-D-glucosamine(2-) in the cytosol. UDP-N-Acetylglucosamine Diphosphorylase (EC 2.7.7.23), encoded by 592015.5.peg.881.
- UDP-N-acetyl-alpha-D-glucosamine(2-) <=> UDP-N-acetyl-D-mannosamine in the cytosol. UDP-N-acetylglucosamine 2-epimerase (EC 5.1.3.14), encoded by 592015.5.peg.2302 or 592015.5.peg.750.
- UDP-N-acetyl-D-mannosamine + Undecaprenyl diphospho N-acetyl-glucosamine <=> N-Acetyl-beta-D-mannosaminyl-1,4-N-acetyl-D- glucosaminyldiphosphoundecaprenol + H+ + UDP in the cytosol. beta-1,4-N-acetylmannosaminyltransferase, encoded by 592015.5.peg.1271 or 592015.5.peg.652.
- H2O + UDP-N-acetyl-alpha-D-glucosamine(2-) <=> N-acetyl-D-mannosamine + H+ + UDP in the cytosol. UDP-N-acetyl-D-glucosamine 2-epimerase (Hydrolysis) (EC 3.2.1.183, 5.1.3.14, 5.1.3.7), encoded by 592015.5.peg.2302 or 592015.5.peg.750.
- N-acetyl-D-mannosamine + H2O + Phosphoenolpyruvate => N-acetylneuraminate + phosphate in the cytosol. N-acetylneuraminate synthase, encoded by 592015.5.peg.1040.
- N-acetylneuraminate + CTP => CMP-N-acetyl-beta-neuraminate(2-) + Diphosphate in the cytosol. CMP Sialic Acid Synthase, encoded by 592015.5.peg.1042.
- UDP-N-acetyl-alpha-D-glucosamine(2-) <=> UDP-N-acetyl-D-galactosamine(2-) in the cytosol. UDP-N-Acetylglucosamine 4-Epimerase (EC 5.1.3.2, 5.1.3.7), encoded by 592015.5.peg.1437 or 592015.5.peg.1671.
- (R)-3-Hydroxytetradecanoyl-[acyl-carrier protein] + UDP-N-acetyl-alpha-D-glucosamine(2-) <=> acyl carrier protein + UDP-3-O-(3-hydroxytetradecanoyl)-N-acetylglucosamine in the cytosol. UDP-N-acetylglucosamine acyltransferase (EC 2.3.1.129), encoded by 592015.5.peg.1253.
- Phosphoenolpyruvate + UDP-N-acetyl-alpha-D-glucosamine(2-) <=> phosphate + UDP-N-acetyl-3-O-(1-carboxyvinyl)-D-glucosamine in the cytosol. UDP-N-acetylglucosamine 1-carboxyvinyltransferase (EC 2.5.1.7), encoded by 592015.5.peg.749.
- D-Glucosamine 6-phosphate + H2O => D-Fructose 6-phosphate + Ammonium in the cytosol. Glucosamine-6-Phosphate Deaminase (EC 3.5.99.6), encoded by 592015.5.peg.621.
- D-Fructose 6-phosphate + L-glutamine => D-Glucosamine 6-phosphate + L-glutamate(1-) in the cytosol. Glutamine-Fructose-6-Phosphate Transaminase (EC 2.6.1.16), encoded by 592015.5.peg.123 or 592015.5.peg.385.

Genes: 592015.5.peg.1040, 592015.5.peg.1042, 592015.5.peg.621, 592015.5.peg.123, 592015.5.peg.385, 592015.5.peg.1271, 592015.5.peg.652, 592015.5.peg.2302, 592015.5.peg.750, 592015.5.peg.1437, 592015.5.peg.1671, 592015.5.peg.1253, 592015.5.peg.749, 592015.5.peg.881